CDP-diacylglycerol biosynthesis III in Fusobacterium periodonticum
Subsystem of Generated by homology with MetaCyc database (JunGeng/Microbiota-D3), a genome-scale metabolic model of Fusobacterium periodonticum. It holds 3 reactions and 3 genes.

1. glycerol-3-phosphate dehydrogenase, EC 1.1.1.94
   glycerone phosphate + NADH-P-OR-NOP + H+ => sn-glycerol 3-phosphate + NAD(P)+  (system)
   Genes: WP_008794539.1

2. acyl phosphate:glycerol-3-phosphate acyltransferase
   Acyl-Phosphates + sn-glycerol 3-phosphate => ACYL-SN-GLYCEROL-3P + phosphate  (system)
   Genes: WP_008794453.1

3. phosphate acyltransferase
   Acyl-[acyl-carrier protein] + phosphate <=> Acyl carrier protein + Acyl-Phosphates  (system)
   Genes: WP_008793770.1